Pathway: Fatty acid biosynthesis - Neisseria meningitidis M01-240149 (serogroup B)
KEGG pathway nmm00061
Organism: Neisseria meningitidis M01-240149 (serogroup B) (Prokaryotes > Bacteria > Betaproteobacteria > Neisseria)
Derived from the reference map by orthology, which does not show that the pathway is active here.
Class: Metabolism > Lipid metabolism

Fatty acid biosynthesis, elongation (module M00083, complete in this genome)
(1) Acetyl-[acyl-carrier protein] + Malonyl-[acyl-carrier protein] => Acetoacetyl-[acp]. Acetyl-[acyl-carrier protein] + Malonyl-[acyl-carrier protein] <=> Acetoacetyl-[acp] + CO2 + Acyl-carrier protein (R04355, EC 2.3.1.179). Catalysed by 3-oxoacyl-[acyl-carrier-protein] synthase II: NMBM01240149_0484, fabF (NMBM01240149_1864).
(2) Acetoacetyl-[acp] <=> (3R)-3-Hydroxybutanoyl-[acyl-carrier protein]. (3R)-3-Hydroxybutanoyl-[acyl-carrier protein] + NADP+ <=> Acetoacetyl-[acp] + NADPH + H+ (R04533, EC 1.1.1.100). Catalysed by 3-oxoacyl-[acyl-carrier protein] reductase: fabG (NMBM01240149_0270).
(3) (3R)-3-Hydroxybutanoyl-[acyl-carrier protein] <=> But-2-enoyl-[acyl-carrier protein]. (3R)-3-Hydroxybutanoyl-[acyl-carrier protein] <=> But-2-enoyl-[acyl-carrier protein] + H2O (R04428, EC 4.2.1.59). Catalysed by 3-hydroxyacyl-[acyl-carrier-protein] dehydratase: fabZ (NMBM01240149_1906).
(4) But-2-enoyl-[acyl-carrier protein] <=> Butyryl-[acp]. Butyryl-[acp] + NAD+ <=> But-2-enoyl-[acyl-carrier protein] + NADH + H+ (R04429, EC 1.3.1.9). Catalysed by enoyl-[acyl-carrier protein] reductase I: NMBM01240149_1748. Alternatively: Butyryl-[acp] + NADP+ <=> But-2-enoyl-[acyl-carrier protein] + NADPH + H+ (R04430, EC 1.3.1.10). Catalysed by enoyl-[acyl-carrier protein] reductase I: NMBM01240149_1748.
(5) Butyryl-[acp] + Malonyl-[acyl-carrier protein] => 3-Oxohexanoyl-[acp]. Butyryl-[acp] + Malonyl-[acyl-carrier protein] <=> 3-Oxohexanoyl-[acp] + CO2 + Acyl-carrier protein (R04952, EC 2.3.1.179). Catalysed by 3-oxoacyl-[acyl-carrier-protein] synthase II: NMBM01240149_0484, fabF.
(6) 3-Oxohexanoyl-[acp] <=> (3R)-3-Hydroxyhexanoyl-[acyl-carrier protein]. (3R)-3-Hydroxyhexanoyl-[acyl-carrier protein] + NADP+ <=> 3-Oxohexanoyl-[acp] + NADPH + H+ (R04953, EC 1.1.1.100). Catalysed by 3-oxoacyl-[acyl-carrier protein] reductase: fabG.
(7) (3R)-3-Hydroxyhexanoyl-[acyl-carrier protein] <=> trans-Hex-2-enoyl-[acp]. (3R)-3-Hydroxyhexanoyl-[acyl-carrier protein] <=> trans-Hex-2-enoyl-[acp] + H2O (R04954, EC 4.2.1.59). Catalysed by 3-hydroxyacyl-[acyl-carrier-protein] dehydratase: fabZ.
(8) trans-Hex-2-enoyl-[acp] <=> Hexanoyl-[acp]. Hexanoyl-[acp] + NAD+ <=> trans-Hex-2-enoyl-[acp] + NADH + H+ (R04955, EC 1.3.1.9). Catalysed by enoyl-[acyl-carrier protein] reductase I: NMBM01240149_1748. Alternatively: Hexanoyl-[acp] + NADP+ <=> trans-Hex-2-enoyl-[acp] + NADPH + H+ (R04956, EC 1.3.1.10). Catalysed by enoyl-[acyl-carrier protein] reductase I: NMBM01240149_1748.
(9) Hexanoyl-[acp] + Malonyl-[acyl-carrier protein] => 3-Oxooctanoyl-[acp]. Hexanoyl-[acp] + Malonyl-[acyl-carrier protein] <=> 3-Oxooctanoyl-[acp] + CO2 + Acyl-carrier protein (R04957, EC 2.3.1.179). Catalysed by 3-oxoacyl-[acyl-carrier-protein] synthase II: NMBM01240149_0484, fabF.
(10) 3-Oxooctanoyl-[acp] <=> (3R)-3-Hydroxyoctanoyl-[acyl-carrier protein]. (3R)-3-Hydroxyoctanoyl-[acyl-carrier protein] + NADP+ <=> 3-Oxooctanoyl-[acp] + NADPH + H+ (R04536, EC 1.1.1.100). Catalysed by 3-oxoacyl-[acyl-carrier protein] reductase: fabG.
(11) (3R)-3-Hydroxyoctanoyl-[acyl-carrier protein] <=> trans-Oct-2-enoyl-[acp]. (3R)-3-Hydroxyoctanoyl-[acyl-carrier protein] <=> trans-Oct-2-enoyl-[acp] + H2O (R04537, EC 4.2.1.59). Catalysed by 3-hydroxyacyl-[acyl-carrier-protein] dehydratase: fabZ.
(12) trans-Oct-2-enoyl-[acp] <=> Octanoyl-[acp]. Octanoyl-[acp] + NAD+ <=> trans-Oct-2-enoyl-[acp] + NADH + H+ (R04958, EC 1.3.1.9). Catalysed by enoyl-[acyl-carrier protein] reductase I: NMBM01240149_1748. Alternatively: Octanoyl-[acp] + NADP+ <=> trans-Oct-2-enoyl-[acp] + NADPH + H+ (R04959, EC 1.3.1.10). Catalysed by enoyl-[acyl-carrier protein] reductase I: NMBM01240149_1748.
(13) Octanoyl-[acp] + Malonyl-[acyl-carrier protein] => 3-Oxodecanoyl-[acp]. Octanoyl-[acp] + Malonyl-[acyl-carrier protein] <=> 3-Oxodecanoyl-[acp] + CO2 + Acyl-carrier protein (R04960, EC 2.3.1.179). Catalysed by 3-oxoacyl-[acyl-carrier-protein] synthase II: NMBM01240149_0484, fabF.
(14) 3-Oxodecanoyl-[acp] <=> (3R)-3-Hydroxydecanoyl-[acyl-carrier protein]. (3R)-3-Hydroxydecanoyl-[acyl-carrier protein] + NADP+ <=> 3-Oxodecanoyl-[acp] + NADPH (R04534, EC 1.1.1.100). Catalysed by 3-oxoacyl-[acyl-carrier protein] reductase: fabG.
(15) (3R)-3-Hydroxydecanoyl-[acyl-carrier protein] <=> trans-Dec-2-enoyl-[acp]. (3R)-3-Hydroxydecanoyl-[acyl-carrier protein] <=> trans-Dec-2-enoyl-[acp] + H2O (R04535, EC 4.2.1.59). Catalysed by 3-hydroxyacyl-[acyl-carrier-protein] dehydratase: fabZ.
(16) trans-Dec-2-enoyl-[acp] <=> Decanoyl-[acp]. Decanoyl-[acp] + NAD+ <=> trans-Dec-2-enoyl-[acp] + NADH + H+ (R04961, EC 1.3.1.9). Catalysed by enoyl-[acyl-carrier protein] reductase I: NMBM01240149_1748. Alternatively: Decanoyl-[acp] + NADP+ <=> trans-Dec-2-enoyl-[acp] + NADPH + H+ (R04962, EC 1.3.1.10). Catalysed by enoyl-[acyl-carrier protein] reductase I: NMBM01240149_1748.
(17) Decanoyl-[acp] + Malonyl-[acyl-carrier protein] => 3-Oxododecanoyl-[acp]. Decanoyl-[acp] + Malonyl-[acyl-carrier protein] <=> 3-Oxododecanoyl-[acp] + CO2 + Acyl-carrier protein (R04963, EC 2.3.1.179). Catalysed by 3-oxoacyl-[acyl-carrier-protein] synthase II: NMBM01240149_0484, fabF.
(18) 3-Oxododecanoyl-[acp] <=> (3R)-3-Hydroxydodecanoyl-[acyl-carrier protein]. (3R)-3-Hydroxydodecanoyl-[acyl-carrier protein] + NADP+ <=> 3-Oxododecanoyl-[acp] + NADPH + H+ (R04964, EC 1.1.1.100). Catalysed by 3-oxoacyl-[acyl-carrier protein] reductase: fabG.
(19) (3R)-3-Hydroxydodecanoyl-[acyl-carrier protein] <=> trans-Dodec-2-enoyl-[acp]. (3R)-3-Hydroxydodecanoyl-[acyl-carrier protein] <=> trans-Dodec-2-enoyl-[acp] + H2O (R04965, EC 4.2.1.59). Catalysed by 3-hydroxyacyl-[acyl-carrier-protein] dehydratase: fabZ.
(20) trans-Dodec-2-enoyl-[acp] <=> Dodecanoyl-[acyl-carrier protein]. Dodecanoyl-[acyl-carrier protein] + NAD+ <=> trans-Dodec-2-enoyl-[acp] + NADH + H+ (R04724, EC 1.3.1.9). Catalysed by enoyl-[acyl-carrier protein] reductase I: NMBM01240149_1748. Alternatively: Dodecanoyl-[acyl-carrier protein] + NADP+ <=> trans-Dodec-2-enoyl-[acp] + NADPH + H+ (R04725, EC 1.3.1.10). Catalysed by enoyl-[acyl-carrier protein] reductase I: NMBM01240149_1748.
(21) Dodecanoyl-[acyl-carrier protein] + Malonyl-[acyl-carrier protein] => 3-Oxotetradecanoyl-[acp]. Dodecanoyl-[acyl-carrier protein] + Malonyl-[acyl-carrier protein] <=> 3-Oxotetradecanoyl-[acp] + CO2 + Acyl-carrier protein (R04726, EC 2.3.1.179). Catalysed by 3-oxoacyl-[acyl-carrier-protein] synthase II: NMBM01240149_0484, fabF.
(22) 3-Oxotetradecanoyl-[acp] <=> (3R)-3-Hydroxytetradecanoyl-[acyl-carrier protein]. (3R)-3-Hydroxytetradecanoyl-[acyl-carrier protein] + NADP+ <=> 3-Oxotetradecanoyl-[acp] + NADPH + H+ (R04566, EC 1.1.1.100). Catalysed by 3-oxoacyl-[acyl-carrier protein] reductase: fabG.
(23) (3R)-3-Hydroxytetradecanoyl-[acyl-carrier protein] <=> trans-Tetradec-2-enoyl-[acp]. (3R)-3-Hydroxytetradecanoyl-[acyl-carrier protein] <=> trans-Tetradec-2-enoyl-[acp] + H2O (R04568, EC 4.2.1.59). Catalysed by 3-hydroxyacyl-[acyl-carrier-protein] dehydratase: fabZ.
(24) trans-Tetradec-2-enoyl-[acp] <=> Tetradecanoyl-[acp]. Tetradecanoyl-[acp] + NAD+ <=> trans-Tetradec-2-enoyl-[acp] + NADH + H+ (R04966, EC 1.3.1.9). Catalysed by enoyl-[acyl-carrier protein] reductase I: NMBM01240149_1748. Alternatively: Tetradecanoyl-[acp] + NADP+ <=> trans-Tetradec-2-enoyl-[acp] + NADPH + H+ (R04967, EC 1.3.1.10). Catalysed by enoyl-[acyl-carrier protein] reductase I: NMBM01240149_1748.
(25) Tetradecanoyl-[acp] + Malonyl-[acyl-carrier protein] => 3-Oxohexadecanoyl-[acp]. Tetradecanoyl-[acp] + Malonyl-[acyl-carrier protein] <=> 3-Oxohexadecanoyl-[acp] + CO2 + Acyl-carrier protein (R04968, EC 2.3.1.179). Catalysed by 3-oxoacyl-[acyl-carrier-protein] synthase II: NMBM01240149_0484, fabF.
(26) 3-Oxohexadecanoyl-[acp] <=> (3R)-3-Hydroxypalmitoyl-[acyl-carrier protein]. (3R)-3-Hydroxypalmitoyl-[acyl-carrier protein] + NADP+ <=> 3-Oxohexadecanoyl-[acp] + NADPH + H+ (R04543, EC 1.1.1.100). Catalysed by 3-oxoacyl-[acyl-carrier protein] reductase: fabG.
(27) (3R)-3-Hydroxypalmitoyl-[acyl-carrier protein] <=> trans-Hexadec-2-enoyl-[acp]. (3R)-3-Hydroxypalmitoyl-[acyl-carrier protein] <=> trans-Hexadec-2-enoyl-[acp] + H2O (R04544, EC 4.2.1.59). Catalysed by 3-hydroxyacyl-[acyl-carrier-protein] dehydratase: fabZ.
(28) trans-Hexadec-2-enoyl-[acp] <=> Hexadecanoyl-[acp]. Hexadecanoyl-[acp] + NAD+ <=> trans-Hexadec-2-enoyl-[acp] + NADH + H+ (R04969, EC 1.3.1.9). Catalysed by enoyl-[acyl-carrier protein] reductase I: NMBM01240149_1748. Alternatively: Hexadecanoyl-[acp] + NADP+ <=> trans-Hexadec-2-enoyl-[acp] + NADPH + H+ (R04970, EC 1.3.1.10). Catalysed by enoyl-[acyl-carrier protein] reductase I: NMBM01240149_1748.

Fatty acid biosynthesis, initiation (module M00082, complete in this genome)
(1) Acetyl-CoA <=> Malonyl-CoA. ATP + Acetyl-CoA + HCO3- <=> ADP + Orthophosphate + Malonyl-CoA (R00742, EC 6.4.1.2). Catalysed by acetyl-CoA carboxylase, biotin carboxylase subunit: accC (NMBM01240149_0327); acetyl-CoA carboxylase carboxyl transferase subunit alpha: accA (NMBM01240149_0989); acetyl-CoA carboxylase carboxyl transferase subunit beta: accD (NMBM01240149_1414); acetyl-CoA carboxylase biotin carboxyl carrier protein: accB (NMBM01240149_0328).
(2) Malonyl-CoA => Malonyl-[acyl-carrier protein]. Malonyl-CoA + Acyl-carrier protein <=> CoA + Malonyl-[acyl-carrier protein] (R01626, EC 2.3.1.39). Catalysed by [acyl-carrier-protein] S-malonyltransferase: fabD (NMBM01240149_0273).
(3) From the substrate of step 1: Acetyl-CoA => Acetyl-[acyl-carrier protein]. Reaction R01624. No gene is listed for this step.
(4) Acetyl-[acyl-carrier protein] + Malonyl-[acyl-carrier protein] => Acetoacetyl-[acp]. Reaction R04355 (NMBM01240149_0484, fabF), as in step 1 of module M00083.
  Alternative to steps 3-4: Acetyl-CoA + Malonyl-[acyl-carrier protein] => Acetoacetyl-[acp]. Acetyl-CoA + Malonyl-[acyl-carrier protein] <=> Acetoacetyl-[acp] + CoA + CO2 (R10707, EC 2.3.1.180). Catalysed by 3-oxoacyl-[acyl-carrier-protein] synthase III: fabH (NMBM01240149_0275).

Further reactions
  Hexadecanoic acid => Palmitoyl-CoA. ATP + Hexadecanoic acid + CoA <=> AMP + Palmitoyl-CoA + Diphosphate (R01280, EC 6.2.1.3). Catalysed by long-chain-fatty-acid---CoA ligase: NMBM01240149_0626, NMBM01240149_0875.
  Acyl-[acyl-carrier protein] + Malonyl-[acyl-carrier protein] => 3-Oxoacyl-[acyl-carrier protein]. Acyl-[acyl-carrier protein] + Malonyl-[acyl-carrier protein] <=> 3-Oxoacyl-[acyl-carrier protein] + CO2 + Acyl-carrier protein (R02768, EC 2.3.1.179). Catalysed by 3-oxoacyl-[acyl-carrier-protein] synthase II: NMBM01240149_0484, fabF.
  3-Oxoacyl-[acyl-carrier protein] <=> (3R)-3-Hydroxyacyl-[acyl-carrier protein]. (3R)-3-Hydroxyacyl-[acyl-carrier protein] + NADP+ <=> 3-Oxoacyl-[acyl-carrier protein] + NADPH + H+ (R02767, EC 1.1.1.100). Catalysed by 3-oxoacyl-[acyl-carrier protein] reductase: fabG.
  (3R)-3-Hydroxyacyl-[acyl-carrier protein] <=> trans-2,3-Dehydroacyl-[acyl-carrier protein]. (3R)-3-Hydroxyacyl-[acyl-carrier protein] <=> trans-2,3-Dehydroacyl-[acyl-carrier protein] + H2O (R10208, EC 4.2.1.59). Catalysed by 3-hydroxyacyl-[acyl-carrier-protein] dehydratase: fabZ.
  trans-2,3-Dehydroacyl-[acyl-carrier protein] <=> Acyl-[acyl-carrier protein]. Acyl-[acyl-carrier protein] + NAD+ <=> trans-2,3-Dehydroacyl-[acyl-carrier protein] + NADH + H+ (R01403, EC 1.3.1.9). Catalysed by enoyl-[acyl-carrier protein] reductase I: NMBM01240149_1748.
  trans-2,3-Dehydroacyl-[acyl-carrier protein] <=> Acyl-[acyl-carrier protein]. Acyl-[acyl-carrier protein] + NADP+ <=> trans-2,3-Dehydroacyl-[acyl-carrier protein] + NADPH + H+ (R01404, EC 1.3.1.10). Catalysed by enoyl-[acyl-carrier protein] reductase I: NMBM01240149_1748.
  Hexadecanoyl-[acp] + Malonyl-[acyl-carrier protein] => 3-Oxostearoyl-[acp]. Hexadecanoyl-[acp] + Malonyl-[acyl-carrier protein] <=> 3-Oxostearoyl-[acp] + Acyl-carrier protein + CO2 (R07762, EC 2.3.1.179). Catalysed by 3-oxoacyl-[acyl-carrier-protein] synthase II: NMBM01240149_0484, fabF.
  3-Oxostearoyl-[acp] <=> (3R)-3-Hydroxyoctadecanoyl-[acyl-carrier protein]. 3-Oxostearoyl-[acp] + NADPH + H+ <=> (3R)-3-Hydroxyoctadecanoyl-[acyl-carrier protein] + NADP+ (R07763, EC 1.1.1.100). Catalysed by 3-oxoacyl-[acyl-carrier protein] reductase: fabG.
  (3R)-3-Hydroxyoctadecanoyl-[acyl-carrier protein] <=> (2E)-Octadecenoyl-[acp]. (3R)-3-Hydroxyoctadecanoyl-[acyl-carrier protein] <=> (2E)-Octadecenoyl-[acp] + H2O (R07764, EC 2.3.1.-, 4.2.1.-). Catalysed by 3-hydroxyacyl-[acyl-carrier-protein] dehydratase: fabZ.
  (2E)-Octadecenoyl-[acp] <=> Octadecanoyl-[acyl-carrier protein]. (2E)-Octadecenoyl-[acp] + NADH + H+ <=> Octadecanoyl-[acyl-carrier protein] + NAD+ (R07765, EC 1.3.1.9). Catalysed by enoyl-[acyl-carrier protein] reductase I: NMBM01240149_1748.
  Long-chain fatty acid => Long-chain acyl-CoA. ATP + Long-chain fatty acid + CoA <=> AMP + Diphosphate + Long-chain acyl-CoA (R00390, EC 6.2.1.3). Catalysed by long-chain-fatty-acid---CoA ligase: NMBM01240149_0626, NMBM01240149_0875.

Other genes on the map
  acpP (NMBM01240149_1863): acyl carrier protein [K02078]

Modules complete in this genome
  beta-Oxidation, acyl-CoA synthesis (M00086)
  Fatty acid biosynthesis, initiation (M00082)
  Fatty acid biosynthesis, elongation (M00083)
